acetan biosynthesis in an organism or community that the file does not name
Subsystem of metaCycRxns (SysBioChalmers/RAVEN), a genome-scale metabolic model of an organism or community that the file does not name. It holds 10 reactions.

- n CPD-12788 -> Acetan + Bactoprenyl diphosphate. RXN-11810, no gene assigned.
- UDP-glucose + (2Z,6Z,10Z,14Z,18Z,22Z,26Z,30Z,34E,38E)-3,7,11,15,19,23,27,31,35,39,43-undecamethyltetratetraconta-2,6,10,14,18,22,26,30,34,38,42-undecaen-1-yl phosphate -> alpha-D-Glc-PP-Und + UMP. GumD (EC 2.7.8.31), no gene assigned.
- UDP-glucose + alpha-D-Glc-PP-Und -> D-Glc-beta-(1,4)-Glc-alpha-1-diphosphoundecaprenol + H+ + UDP. alpha-D-glucopyranosyl-diphosphoundecaprenol glucosyltransferase, no gene assigned.
- D-Glc-beta-(1,4)-Glc-alpha-1-diphosphoundecaprenol + GDP-mannose -> D-Man-alpha-(1,3)-D-Glc-beta-(1,4)-Glc-alpha-1-diphosphoundecaprenol + GDP + H+. AceA (EC 2.4.1.252), no gene assigned.
- D-Man-alpha-(1,3)-D-Glc-beta-(1,4)-Glc-alpha-1-diphosphoundecaprenol + UDPglucuronate -> GlcA-beta-(1,2)-D-Man-alpha-(1,3)-D-Glc-beta-(1,4)-Glc-alpha-1-diphosphoundecaprenol + H+ + UDP. D-Man-alpha-(1->3)-D-Glc-beta-(1->4)-D-Glc-alpha-1-diphosphoundecaprenol 2-beta-glucuronyltransferase (EC 2.4.1.264), no gene assigned. PMID 16946469, 18596046.
- UDP-glucose + GlcA-beta-(1,2)-D-Man-alpha-(1,3)-D-Glc-beta-(1,4)-Glc-alpha-1-diphosphoundecaprenol -> Glc-alpha-(1,4)-GlcA-beta-(1,2)-D-Man-alpha-(1,3)-D-Glc-beta-(1,4)-Glc-alpha-1-diphosphoundecaprenol + H+ + UDP. beta-D-glucoronate-(1,2)-alpha-D-mannosyl-(1,3)-beta-D-glucosyl-(1,4)-alpha-D-glucosyl-diphosphoundecaprenol glucosyltransferase, no gene assigned. PMID 12150936.
- UDP-glucose + Glc-alpha-(1,4)-GlcA-beta-(1,2)-D-Man-alpha-(1,3)-D-Glc-beta-(1,4)-Glc-alpha-1-diphosphoundecaprenol -> Glc-beta-(1,6)-Glc-alpha-(1,4)-GlcA-beta-(1,2)-D-Man-alpha-(1,3)-D-Glc-beta-(1,4)-Glc-alpha-1-diphosphoundecaprenol + H+ + UDP. alpha-D-glucosyl-(1,2)-beta-D-glucoronate-(1,2)-alpha-D-mannosyl-(1,3)-beta-D-glucosyl-(1,4)-alpha-D-glucosyl-diphosphoundecaprenol glucosyltransferase, no gene assigned. PMID 12150936.
- Glc-beta-(1,6)-Glc-alpha-(1,4)-GlcA-beta-(1,2)-D-Man-alpha-(1,3)-D-Glc-beta-(1,4)-Glc-alpha-1-diphosphoundecaprenol + dTDP-rhamnose -> L-Rha-beta-(1,6)-Glc-beta-(1,6)-Glc-alpha-(1,4)-GlcA-beta-(1,2)-D-Man-alpha-(1,3)-D-Glc-beta-(1,4)-Glc-alpha-1-diphosphoundecaprenol + H+ + dTDP. beta-D-glucosyl-(1,6)-alpha-D-glucosyl-(1,2)-beta-D-glucoronate-(1,2)-alpha-D-mannosyl-(1,3)-beta-D-glucosyl-(1,4)-alpha-D-glucosyl-diphosphoundecaprenol rhamnosyltransferase, no gene assigned. PMID 12150936.
- Acetyl-CoA + L-Rha-beta-(1,6)-Glc-beta-(1,6)-Glc-alpha-(1,4)-GlcA-beta-(1,2)-D-Man-alpha-(1,3)-D-Glc-beta-(1,4)-Glc-alpha-1-diphosphoundecaprenol -> CoA + L-Rha-beta-(1,6)-Glc-beta-(1,6)-Glc-alpha-(1,4)-GlcA-beta-(1,2)-6-O-Ac-D-Man-alpha-(1,3)-D-Glc-beta-(1,4)-Glc-alpha-1-diphosphoundecaprenol. beta-L-rhamnosyl-(1,6)-beta-D-glucosyl-(1,6)-alpha-D-glucosyl-(1,2)-beta-D-glucoronate-(1,2)-alpha-D-mannosyl-(1,3)-beta-D-glucosyl-(1,4)-alpha-D-glucosyl-diphosphoundecaprenol mannosyl:acertyl transferase, no gene assigned. PMID 7727341.
- Acetyl-CoA + L-Rha-beta-(1,6)-Glc-beta-(1,6)-Glc-alpha-(1,4)-GlcA-beta-(1,2)-6-O-Ac-D-Man-alpha-(1,3)-D-Glc-beta-(1,4)-Glc-alpha-1-diphosphoundecaprenol -> CoA + L-Rha-beta-(1,6)-Glc-beta-(1,6)-Glc-alpha-(1,4)-GlcA-beta-(1,2)-6-O-Ac-D-Man-alpha-(1,3)-D-Glc-beta-(1,4)-6-O-ac-Glc-alpha-1-diphosphoundecaprenol. RXN-11809, no gene assigned. PMID 7780996.